One subsystem of Pseudomonas_aeruginosa_RSW8_SEED_model (liaochen1988/Source_code_for_Pseudomonas_Metabolomics_Paper), a genome-scale metabolic model of Pseudomonas aeruginosa: 3 reactions and 4 genes.
The model file names no subsystems; reactions are grouped by the subsystem or pathway that their identifiers have in BiGG, VMH, KEGG or MetaCyc, so a group may be only a fragment of its pathway.

- CTP + Ciliatine <=> PPi + H+ + CMPciliatine in the cytosol_0. CTP:ethanolamine-phosphate cytidylyltransferase (EC 2.7.7.14), encoded by fig|287.6647.peg.1030 or fig|287.6647.peg.5835.
- Pyruvate + Ciliatine <=> L-Alanine + Phosphonoacetaldehyde in the cytosol_0. (2-Aminoethyl)phosphonate:pyruvate aminotransferase (EC 2.6.1.37), encoded by fig|287.6647.peg.4439.
- H2O + Phosphonoacetaldehyde => Phosphate + H+ + Acetaldehyde in the cytosol_0. 2-Phosphonoacetaldehyde phosphonohydrolase (EC 3.11.1.1), encoded by fig|287.6647.peg.4438.

Subsystem: Phosphonate and phosphinate metabolism